Pathway: Metabolic pathways - Xanthomonas campestris pv. campestris ATCC 33913 (part 8 of 8)
KEGG pathway xcc01100
Organism: Xanthomonas campestris pv. campestris ATCC 33913 (Prokaryotes > Bacteria > other Gammaproteobacteria > Xanthomonas)
The steps and any description are KEGG's general ones. This genome's genes are matched to them by orthology.

Further reactions:
* Glutathione <=> (5-L-Glutamyl)-L-amino acid. Glutathione + L-Amino acid <=> Cys-Gly + (5-L-Glutamyl)-L-amino acid (R01262, EC 2.3.2.2). Catalysed by gamma-glutamyltranspeptidase / glutathione hydrolase: ggt.
* Glutathione <=> R-S-Glutathione. RX + Glutathione <=> Halide + R-S-Glutathione (R03522, EC 2.5.1.18). Catalysed by glutathione S-transferase: gst (XCC0822), gst (XCC0929), gst (XCC1418), gst (XCC1431), gstA (XCC2286), gstA (XCC2327), XCC3073, gst (XCC3766).
* R-S-Glutathione <=> R-S-Cysteinylglycine. R-S-Glutathione + H2O <=> R-S-Cysteinylglycine + L-Glutamate (R03916, EC 2.3.2.2). Catalysed by gamma-glutamyltranspeptidase / glutathione hydrolase: ggt.
* R-S-Cysteinylglycine <=> S-Substituted L-cysteine. R-S-Cysteinylglycine + H2O <=> S-Substituted L-cysteine + Glycine (R04951, EC 3.4.11.1). Catalysed by leucyl aminopeptidase: pepA, XCC3904.
* Glutathione disulfide <=> Glutathione. 2 Glutathione + NADP+ <=> Glutathione disulfide + NADPH + H+ (R00115, EC 1.8.1.7). Catalysed by glutathione reductase (NADPH): XCC2579.
* Glutathione disulfide <=> Glutathione. Hydrogen peroxide + 2 Glutathione <=> Glutathione disulfide + 2 H2O (R00274, EC 1.11.1.9). Catalysed by glutathione peroxidase: gpo (XCC1413), btuE (XCC1501), btuE (XCC4213).
* Glutathione disulfide <=> Glutathione. 2 Glutathione + ROOH <=> Glutathione disulfide + H2O + ROH (R12578, EC 1.11.1.27). Catalysed by glutaredoxin/glutathione-dependent peroxiredoxin: XCC1046.
* L-Fucose <=> L-Fucono-1,5-lactone. L-Fucose + NAD+ <=> L-Fucono-1,5-lactone + NADH + H+ (R08926, EC 1.1.1.122). Catalysed by D-threo-aldose 1-dehydrogenase: XCC0141, XCC4065.
* L-Fucono-1,5-lactone <=> L-Fuconate. L-Fucono-1,5-lactone + H2O <=> L-Fuconate (R10689, EC 3.1.1.120). Catalysed by L-fucono-1,5-lactonase: XCC4066.
* Nitroalkane <=> Nitrite. Ethylnitronate + Oxygen + Reduced FMN <=> Acetaldehyde + Nitrite + FMN + H2O (R00025, EC 1.13.12.16). Catalysed by nitronate monooxygenase: XCC1197.
* Peptide <=> L-Proline. Peptide + H2O <=> L-Proline + Peptide (R00135, EC 3.4.11.5). Catalysed by proline iminopeptidase: pip (XCC0836).
* 4-Carboxy-4-hydroxy-2-oxoadipate <=> Oxaloacetate. 4-Carboxy-4-hydroxy-2-oxoadipate <=> Oxaloacetate + Pyruvate (R00350, EC 4.1.3.17). Catalysed by 4-hydroxy-4-methyl-2-oxoglutarate aldolase: fldZ.
* 4-Hydroxy-2-oxoglutarate <=> Glyoxylate. 4-Hydroxy-2-oxoglutarate <=> Pyruvate + Glyoxylate (R00470, EC 4.1.3.42). Catalysed by 2-dehydro-3-deoxyphosphogluconate aldolase / (4S)-4-hydroxy-2-oxoglutarate aldolase: eda.
* L-Asparagine <=> L-Aspartate. L-Asparagine + H2O <=> L-Aspartate + Ammonia (R00485, EC 3.5.1.1). Catalysed by L-asparaginase: aspG (XCC0856); L-asparaginase / beta-aspartyl-peptidase: ansA (XCC0229).
* L-Asparagine <=> L-Aspartate. ATP + L-Aspartate + L-Glutamine + H2O <=> AMP + Diphosphate + L-Asparagine + L-Glutamate (R00578, EC 6.3.5.4). Catalysed by asparagine synthase (glutamine-hydrolysing): asnB (XCC1388), wbpS (XCC1432).
* ITP <=> IMP. ITP + H2O <=> IMP + Diphosphate (R00720, EC 3.6.1.66). Catalysed by XTP/dITP diphosphohydrolase: XCC3253; nucleoside triphosphate diphosphatase: XCC2881.
* ITP <=> IDP. ATP + IDP <=> ADP + ITP (R00722, EC 2.7.4.6). Catalysed by nucleoside-diphosphate kinase: ndk.
* Ethanol <=> Acetaldehyde. Ethanol + NADP+ <=> Acetaldehyde + NADPH + H+ (R00746, EC 1.1.1.2). Catalysed by alcohol dehydrogenase (NADP+): yahK (XCC0029).
* Ethanol <=> Acetaldehyde. Ethanol + NAD+ <=> Acetaldehyde + NADH + H+ (R00754, EC 1.1.1.1). Catalysed by S-(hydroxymethyl)glutathione dehydrogenase / alcohol dehydrogenase: XCC3389, adhC.
* D-Ribose <=> D-Ribose 5-phosphate. ATP + D-Ribose <=> ADP + D-Ribose 5-phosphate (R01051, EC 2.7.1.15). Catalysed by ribokinase: rbsK (XCC0764).
* ADP-ribose <=> D-Ribose 5-phosphate. ADP-ribose + H2O <=> AMP + D-Ribose 5-phosphate (R01054, EC 3.6.1.13, 3.6.1.-). Catalysed by ADP-ribose diphosphatase: XCC0838; ADP compounds hydrolase: nudE (XCC2883).
* O-Acetyl-L-homoserine <=> L-Homocysteine. O-Acetyl-L-homoserine + Hydrogen sulfide <=> L-Homocysteine + Acetate (R01287, EC 2.5.1.49). Catalysed by O-acetylhomoserine (thiol)-lyase: metB.
* 2-Oxosuccinamate <=> Oxaloacetate. 2-Oxosuccinamate + H2O <=> Oxaloacetate + Ammonia (R00348, EC 3.5.1.3). Catalysed by omega-amidase: XCC2217.
* 5-Methylcytosine <=> Thymine. 5-Methylcytosine + H2O <=> Thymine + Ammonia (R01411, EC 3.5.4.1). Catalysed by cytosine/creatinine deaminase: codA.
* 1,4-beta-D-Xylan <=> D-Xylose. D-Xylose + 1,4-beta-D-Xylan <=> 1,4-beta-D-Xylan + H2O (R01433, EC 3.2.1.37). Catalysed by xylan 1,4-beta-xylosidase: xylB (XCC1178), xynB (XCC3975), XCC4064, xylB (XCC4105).
* D-Xylose <=> D-Xylulose (R01432, EC 5.3.1.5). Catalysed by xylose isomerase: xylA.
* Cob(I)alamin <=> Cobamide coenzyme. ATP + Cob(I)alamin <=> Triphosphate + Cobamide coenzyme (R01492, EC 2.5.1.17). Catalysed by cob(I)alamin adenosyltransferase: XCC0796; cob(I)alamin adenosyltransferase: btuR.
* Deoxycytidine <=> dCMP. dCMP + H2O <=> Deoxycytidine + Orthophosphate (R01664, EC 3.1.3.5). Catalysed by 5'-nucleotidase: XCC1547; 5'/3'-nucleotidase: surE.
* Pyridoxal <=> Pyridoxamine. Pyridoxamine + H2O + Oxygen <=> Pyridoxal + Ammonia + Hydrogen peroxide (R01710, EC 1.4.3.5). Catalysed by pyridoxamine 5'-phosphate oxidase: pdxH.
* Pyridoxal <=> Pyridoxine. Pyridoxine + Oxygen <=> Pyridoxal + Hydrogen peroxide (R01711, EC 1.4.3.5). Catalysed by pyridoxamine 5'-phosphate oxidase: pdxH.
* (R)-S-Lactoylglutathione <=> (R)-Lactate. (R)-S-Lactoylglutathione + H2O <=> Glutathione + (R)-Lactate (R01736, EC 3.1.2.6). Catalysed by hydroxyacylglutathione hydrolase: gloB (XCC0985).
* 2-Keto-D-gluconic acid <=> D-Gluconic acid. D-Gluconic acid + NADP+ <=> 2-Keto-D-gluconic acid + NADPH + H+ (R01739, EC 1.1.1.215). Catalysed by glyoxylate/hydroxypyruvate/2-ketogluconate reductase: XCC2550.
* O-Acetyl-L-homoserine <=> L-Homoserine. Acetyl-CoA + L-Homoserine <=> CoA + O-Acetyl-L-homoserine (R01776, EC 2.3.1.31). Catalysed by homoserine O-acetyltransferase/O-succinyltransferase: met, metA.
* O-Acetyl-L-homoserine <=> L-Homocysteine. O-Acetyl-L-homoserine + Thiosulfate + Thioredoxin + H+ <=> L-Homocysteine + Sulfite + Thioredoxin disulfide + Acetate (R02026). Catalysed by cystathionine gamma-synthase: metB; O-acetylhomoserine (thiol)-lyase: metB.
* Imidazole-4-acetaldehyde <=> Imidazole-4-acetate. Imidazole-4-acetaldehyde + NAD+ + H2O <=> Imidazole-4-acetate + NADH + H+ (R04065, EC 1.2.1.3). Catalysed by aldehyde dehydrogenase (NAD+): badH.
* N-Methylhistamine <=> Methylimidazole acetaldehyde. N-Methylhistamine + H2O + Oxygen <=> Methylimidazole acetaldehyde + Ammonia + Hydrogen peroxide (R04674, EC 1.4.3.4). Catalysed by monoamine oxidase: XCC3278.
* Arachidonate <=> Phosphatidylcholine. Phosphatidylcholine + H2O <=> 1-Acyl-sn-glycero-3-phosphocholine + Arachidonate (R01317, EC 3.1.1.4). Catalysed by phospholipase A1/A2: XCC1420.
* Nicotinamide-beta-riboside <=> Nicotinamide D-ribonucleotide. Nicotinamide D-ribonucleotide + H2O <=> Nicotinamide-beta-riboside + Orthophosphate (R02323, EC 3.1.3.5). Catalysed by 5'-nucleotidase: XCC1547; 5'/3'-nucleotidase: surE.
* Nicotinamide D-ribonucleotide <=> NAD+. NAD+ + H2O <=> AMP + Nicotinamide D-ribonucleotide (R00103, EC 3.6.1.22, 3.6.1.9). Catalysed by NAD+ diphosphatase: nudC; nucleoside triphosphate diphosphatase: XCC2881.
* Nicotinamide D-ribonucleotide <=> NAD+. ATP + Nicotinamide D-ribonucleotide <=> Diphosphate + NAD+ (R00137, EC 2.7.7.1, 2.7.7.18). Catalysed by nicotinate-nucleotide adenylyltransferase: nadD; bifunctional NMN adenylyltransferase/nudix hydrolase: XCC3446.
* Nicotinamide D-ribonucleotide <=> Nicotinamide. Nicotinamide D-ribonucleotide + Diphosphate <=> Nicotinamide + 5-Phospho-alpha-D-ribose 1-diphosphate (R01271, EC 2.4.2.12). Catalysed by nicotinamide phosphoribosyltransferase: pbeF (XCC3445).
* Nicotinamide D-ribonucleotide <=> Nicotinate D-ribonucleotide. Nicotinamide D-ribonucleotide + H2O <=> Nicotinate D-ribonucleotide + Ammonia (R02322, EC 3.5.1.42). Catalysed by nicotinamide-nucleotide amidase: XCC1718.
* 2,4-Diketo-3-deoxy-L-fuconate <=> (S)-Lactate. 2,4-Diketo-3-deoxy-L-fuconate + H2O <=> (S)-Lactate + Pyruvate (R10691, EC 3.7.1.26). Catalysed by 2,4-didehydro-3-deoxy-L-rhamnonate hydrolase: XCC4068.
* Deoxyuridine <=> dUMP. ATP + Deoxyuridine <=> ADP + dUMP (R02099, EC 2.7.1.21). Catalysed by thymidine kinase: tdk.
* Deoxyuridine <=> dUMP. dUMP + H2O <=> Deoxyuridine + Orthophosphate (R02102, EC 3.1.3.5). Catalysed by 5'-nucleotidase: XCC1547; 5'/3'-nucleotidase: surE.
* (R)-S-Lactoylglutathione <=> Methylglyoxal. (R)-S-Lactoylglutathione <=> Glutathione + Methylglyoxal (R02530, EC 4.4.1.5). Catalysed by lactoylglutathione lyase: gloA (XCC0575).
* beta-D-Fructose 6-phosphate <=> alpha-D-Glucose 6-phosphate. alpha-D-Glucose 6-phosphate <=> beta-D-Fructose 6-phosphate (R02740, EC 5.3.1.9). Catalysed by glucose-6-phosphate isomerase: pgi.
* 2-Deoxy-D-ribose 5-phosphate <=> Deoxyribose. 2-Deoxy-D-ribose 5-phosphate + ADP <=> Deoxyribose + ATP (R02750, EC 2.7.1.15). Catalysed by ribokinase: rbsK.
* 3-Oxoacyl-[acyl-carrier protein] <=> (3R)-3-Hydroxyacyl-[acyl-carrier protein]. (3R)-3-Hydroxyacyl-[acyl-carrier protein] + NADP+ <=> 3-Oxoacyl-[acyl-carrier protein] + NADPH + H+ (R02767, EC 1.1.1.100). Catalysed by 3-oxoacyl-[acyl-carrier protein] reductase: XCC0384, fabG.
* (3R)-3-Hydroxyacyl-[acyl-carrier protein] <=> trans-2,3-Dehydroacyl-[acyl-carrier protein]. (3R)-3-Hydroxyacyl-[acyl-carrier protein] <=> trans-2,3-Dehydroacyl-[acyl-carrier protein] + H2O (R10208, EC 4.2.1.59). Catalysed by 3-hydroxyacyl-[acyl-carrier protein] dehydratase / trans-2-decenoyl-[acyl-carrier protein] isomerase: fabA; 3-hydroxyacyl-[acyl-carrier-protein] dehydratase: fabZ.
* UDP-N-acetylmuramoyl-L-alanyl-gamma-D-glutamyl-L-lysine <=> UDPMurNAc(oyl-L-Ala-D-gamma-Glu-L-Lys-D-Ala-D-Ala). ATP + UDP-N-acetylmuramoyl-L-alanyl-gamma-D-glutamyl-L-lysine + D-Alanyl-D-alanine <=> ADP + Orthophosphate + UDPMurNAc(oyl-L-Ala-D-gamma-Glu-L-Lys-D-Ala-D-Ala) (R04573, EC 6.3.2.10). Catalysed by UDP-N-acetylmuramoyl-tripeptide--D-alanyl-D-alanine ligase: murF.
* UDPMurNAc(oyl-L-Ala-D-gamma-Glu-L-Lys-D-Ala-D-Ala) <=> MurAc(oyl-L-Ala-D-gamma-Glu-L-Lys-D-Ala-D-Ala)-diphospho-undecaprenol. UDPMurNAc(oyl-L-Ala-D-gamma-Glu-L-Lys-D-Ala-D-Ala) + di-trans,poly-cis-Undecaprenyl phosphate <=> UMP + MurAc(oyl-L-Ala-D-gamma-Glu-L-Lys-D-Ala-D-Ala)-diphospho-undecaprenol (R05629, EC 2.7.8.13). Catalysed by phospho-N-acetylmuramoyl-pentapeptide-transferase: mraY.
* MurAc(oyl-L-Ala-D-gamma-Glu-L-Lys-D-Ala-D-Ala)-diphospho-undecaprenol <=> Undecaprenyl-diphospho-N-acetylmuramoyl-(N-acetylglucosamine)-L-alanyl-gamma-D-glutamyl-L-lysyl-D-alanyl-D-alanine. MurAc(oyl-L-Ala-D-gamma-Glu-L-Lys-D-Ala-D-Ala)-diphospho-undecaprenol + UDP-N-acetyl-alpha-D-glucosamine <=> Undecaprenyl-diphospho-N-acetylmuramoyl-(N-acetylglucosamine)-L-alanyl-gamma-D-glutamyl-L-lysyl-D-alanyl-D-alanine + UDP (R05662, EC 2.4.1.227). Catalysed by UDP-N-acetylglucosamine--N-acetylmuramyl-(pentapeptide) pyrophosphoryl-undecaprenol N-acetylglucosamine transferase: murG.
* XTP <=> Xanthosine 5'-phosphate. XTP + H2O <=> Xanthosine 5'-phosphate + Diphosphate (R02720, EC 3.6.1.66). Catalysed by XTP/dITP diphosphohydrolase: XCC3253.
* Tropine <=> Tropinone. Tropine + NADP+ <=> Tropinone + NADPH + H+ (R02832, EC 1.1.1.206). Catalysed by tropinone reductase I: trn2 (XCC3760).
* 5-Hydroxyindoleacetaldehyde <=> Serotonin. Serotonin + H2O + Oxygen <=> 5-Hydroxyindoleacetaldehyde + Ammonia + Hydrogen peroxide (R02908, EC 1.4.3.4). Catalysed by monoamine oxidase: XCC3278.
* Pantetheine <=> Pantetheine 4'-phosphate. ATP + Pantetheine <=> ADP + Pantetheine 4'-phosphate (R02971, EC 2.7.1.33). Catalysed by type III pantothenate kinase: baf.
* UDP-N-acetylmuramoyl-L-alanine <=> UDP-N-acetylmuramate. ATP + UDP-N-acetylmuramate + L-Alanine <=> ADP + Orthophosphate + UDP-N-acetylmuramoyl-L-alanine (R03193, EC 6.3.2.8). Catalysed by UDP-N-acetylmuramate--alanine ligase: murC (XCC0726).
* O-Acetyl-L-homoserine <=> L-Cystathionine. O-Acetyl-L-homoserine + L-Cysteine <=> L-Cystathionine + Acetate (R03217, EC 2.5.1.48). Catalysed by cystathionine gamma-synthase: metB.
* 4-Trimethylammoniobutanal <=> 4-Trimethylammoniobutanoate. 4-Trimethylammoniobutanal + NAD+ + H2O <=> 4-Trimethylammoniobutanoate + NADH + H+ (R03283, EC 1.2.1.3). Catalysed by aldehyde dehydrogenase (NAD+): badH.
* 2-Carboxy-2,5-dihydro-5-oxofuran-2-acetate <=> 3-Carboxy-cis,cis-muconate (R03307, EC 5.5.1.2). Catalysed by 3-carboxy-cis,cis-muconate cycloisomerase: pcaB (XCC0369).
* 3-Carboxy-cis,cis-muconate <=> 3,4-Dihydroxybenzoate. 3,4-Dihydroxybenzoate + Oxygen <=> 3-Carboxy-cis,cis-muconate (R01631, EC 1.13.11.3). Catalysed by protocatechuate 3,4-dioxygenase, alpha subunit: pcaG (XCC0368); protocatechuate 3,4-dioxygenase, beta subunit: pcaH (XCC0367).
* 2-Carboxy-2,5-dihydro-5-oxofuran-2-acetate <=> 2-Oxo-2,3-dihydrofuran-5-acetate. 2-Carboxy-2,5-dihydro-5-oxofuran-2-acetate <=> 2-Oxo-2,3-dihydrofuran-5-acetate + CO2 (R03470, EC 4.1.1.44). Catalysed by 4-carboxymuconolactone decarboxylase: pcaC (XCC0371).
* 3'-AMP <=> Adenosine. 3'-AMP + H2O <=> Adenosine + Orthophosphate (R01562, EC 3.1.3.6). Catalysed by 5'/3'-nucleotidase: surE.
* 3'-UMP <=> Uridine. 3'-UMP + H2O <=> Uridine + Orthophosphate (R01877, EC 3.1.3.6). Catalysed by 5'/3'-nucleotidase: surE.
* Carbamate <=> Carbamoyl phosphate. ATP + Carbamate <=> ADP + Carbamoyl phosphate (R01395, EC 6.3.5.5). Catalysed by carbamoyl-phosphate synthase large subunit: carB; carbamoyl-phosphate synthase small subunit: carA.
* D-Allose 6-phosphate <=> D-Allulose 6-phosphate (R09030, EC 5.3.1.6). Catalysed by ribose 5-phosphate isomerase B: XCC0153.
* L-Selenocysteine <=> L-Alanine + Hydrogen selenide. L-Selenocysteine + Reduced acceptor <=> Hydrogen selenide + L-Alanine + Acceptor (R03599, EC 4.4.1.16). Catalysed by cysteine desulfurase / selenocysteine lyase: nifS (XCC2769).
* Linoleate <=> Phosphatidylcholine. Phosphatidylcholine + H2O <=> 1-Acyl-sn-glycero-3-phosphocholine + Linoleate (R07064, EC 3.1.1.4). Catalysed by phospholipase A1/A2: XCC1420.
* Glutaminyl-tRNA <=> L-Glutamine. ATP + L-Glutamine + tRNA(Gln) <=> AMP + Diphosphate + Glutaminyl-tRNA (R03652, EC 6.1.1.18). Catalysed by glutaminyl-tRNA synthetase: glnS (XCC0821).
* 2-Dehydro-3-deoxy-L-fuconate <=> L-Fuconate. L-Fuconate <=> 2-Dehydro-3-deoxy-L-fuconate + H2O (R03688, EC 4.2.1.68). Catalysed by L-fuconate dehydratase: XCC4069.
* Aminoacetone <=> Methylglyoxal. Aminoacetone + H2O + Oxygen <=> Methylglyoxal + Ammonia + Hydrogen peroxide (R02529, EC 1.4.3.4). Catalysed by monoamine oxidase: XCC3278.
* Phylloquinone <=> Phylloquinol. Phylloquinone + NADH + H+ <=> Phylloquinol + NAD+ (R03816, EC 1.6.5.2). Catalysed by NAD(P)H dehydrogenase (quinone): XCC0060; NAD(P)H dehydrogenase (quinone): XCC0859, wrbA; NAD(P)H dehydrogenase (quinone): XCC0321.
* Glutaminyl-tRNA <=> L-Glutamyl-tRNA(Gln). Glutaminyl-tRNA + L-Glutamate + Orthophosphate + ADP <=> L-Glutamyl-tRNA(Gln) + L-Glutamine + ATP + H2O (R03905, EC 6.3.5.7). Catalysed by aspartyl-tRNA(Asn)/glutamyl-tRNA(Gln) amidotransferase subunit A: gatA (XCC0292).
* 3'-CMP <=> Cytidine. 3'-CMP + H2O <=> Cytidine + Orthophosphate (R02370, EC 3.1.3.6). Catalysed by 5'/3'-nucleotidase: surE.
* 2-Hydroxyglutarate <=> 2-Hydroxyglutaryl-CoA. Acetyl-CoA + 2-Hydroxyglutarate <=> Acetate + 2-Hydroxyglutaryl-CoA (R04000, EC 2.8.3.12). Catalysed by glutaconate CoA-transferase, subunit A: gctA (XCC0364); glutaconate CoA-transferase, subunit B: gctB (XCC0365).
* 3-Hydroxyisovaleryl-CoA <=> 3-Methylcrotonyl-CoA. 3-Hydroxyisovaleryl-CoA <=> 3-Methylcrotonyl-CoA + H2O (R04137, EC 4.2.1.17). Catalysed by 3-hydroxyacyl-CoA dehydrogenase / enoyl-CoA hydratase / 3-hydroxybutyryl-CoA epimerase: fadB.
* Globoside <=> alpha-D-Galactosyl-(1->4)-beta-D-galactosyl-(1->4)-beta-D-glucosyl-(1<->1)-ceramide. alpha-D-Galactosyl-(1->4)-beta-D-galactosyl-(1->4)-beta-D-glucosyl-(1<->1)-ceramide + N-Acetyl-D-galactosamine <=> Globoside + H2O (R04184, EC 3.2.1.52). Catalysed by hexosaminidase: nahA.
* (2S,3S)-3-Hydroxy-2-methylbutanoyl-CoA <=> 2-Methylacetoacetyl-CoA. (2S,3S)-3-Hydroxy-2-methylbutanoyl-CoA + NAD+ <=> 2-Methylacetoacetyl-CoA + NADH + H+ (R04203, EC 1.1.1.35). Catalysed by 3-hydroxyacyl-CoA dehydrogenase / enoyl-CoA hydratase / 3-hydroxybutyryl-CoA epimerase: fadB.
* (2S,3S)-3-Hydroxy-2-methylbutanoyl-CoA <=> 2-Methylbut-2-enoyl-CoA. (2S,3S)-3-Hydroxy-2-methylbutanoyl-CoA <=> 2-Methylbut-2-enoyl-CoA + H2O (R04204, EC 4.2.1.17). Catalysed by 3-hydroxyacyl-CoA dehydrogenase / enoyl-CoA hydratase / 3-hydroxybutyryl-CoA epimerase: fadB.
* (1E)-4-Oxobut-1-ene-1,2,4-tricarboxylate <=> (1E,3E)-4-Hydroxybuta-1,3-diene-1,2,4-tricarboxylate (R07839, EC 5.3.2.8). Catalysed by 4-oxalomesaconate tautomerase: fldA (XCC4031).
* O-1-Alk-1-enyl-2-acyl-sn-glycero-3-phosphoethanolamine <=> 1-Alkenyl-2-acylglycerol. O-1-Alk-1-enyl-2-acyl-sn-glycero-3-phosphoethanolamine + H2O <=> 1-Alkenyl-2-acylglycerol + Ethanolamine phosphate (R07381, EC 3.1.4.3). Catalysed by phospholipase C: XCC0947, plcN.
* 4-Carboxy-4-hydroxy-2-oxoadipate <=> (1E)-4-Oxobut-1-ene-1,2,4-tricarboxylate. 4-Carboxy-4-hydroxy-2-oxoadipate <=> (1E)-4-Oxobut-1-ene-1,2,4-tricarboxylate + H2O (R04478, EC 4.2.1.83). Catalysed by 4-oxalmesaconate hydratase: fldW (XCC4032).
* N-Acetyl-D-galactosaminyl-(N-acetylneuraminyl)-D-galactosyl-D-glucosylceramide <=> GM3. N-Acetyl-D-galactosaminyl-(N-acetylneuraminyl)-D-galactosyl-D-glucosylceramide + H2O <=> GM3 + N-Acetyl-D-galactosamine (R04586, EC 3.2.1.52). Catalysed by hexosaminidase: nahA.
* Phenylpropanoate <=> cis-3-(Carboxy-ethyl)-3,5-cyclo-hexadiene-1,2-diol. Phenylpropanoate + Oxygen + NADH + H+ <=> cis-3-(Carboxy-ethyl)-3,5-cyclo-hexadiene-1,2-diol + NAD+ (R06782, EC 1.14.12.19). Catalysed by 3-phenylpropionate/trans-cinnamate dioxygenase ferredoxin component: bedB.
* 5-Hydroxyindoleacetaldehyde <=> 5-Hydroxyindoleacetate. 5-Hydroxyindoleacetaldehyde + NAD+ + H2O <=> 5-Hydroxyindoleacetate + H+ + NADH (R04903, EC 1.2.1.3). Catalysed by aldehyde dehydrogenase (NAD+): badH.
* 5-Hydroxykynurenamine <=> 4,6-Dihydroxyquinoline. 5-Hydroxykynurenamine + H2O + Oxygen <=> 4,6-Dihydroxyquinoline + Ammonia + Hydrogen peroxide + H2O (R04908, EC 1.4.3.4). Catalysed by monoamine oxidase: XCC3278.
* Se-Methyl-L-selenocysteine <=> Methaneselenol. Se-Methyl-L-selenocysteine + H2O <=> Pyruvate + Ammonia + Methaneselenol (R09366, EC 4.4.1.1). Catalysed by cystathionine gamma-lyase: metB.
* L-Selenocysteine <=> L-Selenocystathionine. O-Phosphorylhomoserine + L-Selenocysteine <=> L-Selenocystathionine + Orthophosphate (R04944, EC 2.5.1.48). Catalysed by cystathionine gamma-synthase: metB.
* Selenohomocysteine <=> L-Selenomethionine. Selenohomocysteine + 5-Methyltetrahydropteroyltri-L-glutamate <=> L-Selenomethionine + Tetrahydropteroyltri-L-glutamate (R09365, EC 2.1.1.13, 2.1.1.14). Catalysed by 5-methyltetrahydrofolate--homocysteine methyltransferase: metH2, metH1; 5-methyltetrahydropteroyltriglutamate--homocysteine methyltransferase: metE.
* L-Selenomethionine <=> Methaneselenol. L-Selenomethionine + H2O <=> Methaneselenol + Ammonia + 2-Oxobutanoate (R04770, EC 4.4.1.1). Catalysed by cystathionine gamma-lyase: metB.
* L-Selenomethionine <=> Selenomethionyl-tRNA(Met). ATP + L-Selenomethionine + tRNA(Met) <=> AMP + Diphosphate + Selenomethionyl-tRNA(Met) (R04773, EC 6.1.1.10). Catalysed by methionyl-tRNA synthetase: metS (XCC1339).
* L-Selenocysteine <=> L-Selenocystathionine. O-Succinyl-L-homoserine + L-Selenocysteine <=> L-Selenocystathionine + Succinate (R04946, EC 2.5.1.48). Catalysed by cystathionine gamma-synthase: metB.
* GA2 <=> Lactosylceramide. GA2 + H2O <=> Lactosylceramide + N-Acetyl-D-galactosamine (R03492, EC 3.2.1.52). Catalysed by hexosaminidase: nahA.
* Guanosine 3'-phosphate <=> Guanosine. Guanosine 3'-phosphate + H2O <=> Guanosine + Orthophosphate (R02148, EC 3.1.3.6). Catalysed by 5'/3'-nucleotidase: surE.
* trans-3-Chloroacrylic acid <=> trans-3-Chloroallyl aldehyde. trans-3-Chloroallyl aldehyde + H2O <=> trans-3-Chloroacrylic acid + 2 H+ (R05237, EC 1.2.1.3). Catalysed by aldehyde dehydrogenase (NAD+): badH.
* trans-3-Chloroallyl aldehyde <=> trans-3-Chloro-2-propene-1-ol. trans-3-Chloro-2-propene-1-ol + NAD+ <=> trans-3-Chloroallyl aldehyde + NADH + H+ (R05233, EC 1.1.1.1). Catalysed by S-(hydroxymethyl)glutathione dehydrogenase / alcohol dehydrogenase: XCC3389, adhC.
* cis-3-Chloroacrylic acid <=> cis-3-Chloroallyl aldehyde. cis-3-Chloroallyl aldehyde + H2O <=> cis-3-Chloroacrylic acid + 2 H+ (R05238, EC 1.2.1.3). Catalysed by aldehyde dehydrogenase (NAD+): badH.
* cis-3-Chloroallyl aldehyde <=> cis-3-Chloro-2-propene-1-ol. cis-3-Chloro-2-propene-1-ol + NAD+ <=> cis-3-Chloroallyl aldehyde + NADH + H+ (R05234, EC 1.1.1.1). Catalysed by S-(hydroxymethyl)glutathione dehydrogenase / alcohol dehydrogenase: XCC3389, adhC.
* Chloroacetic acid <=> Chloroacetaldehyde. Chloroacetaldehyde + NAD+ + H2O <=> Chloroacetic acid + NADH + H+ (R05286, EC 1.2.1.3). Catalysed by aldehyde dehydrogenase (NAD+): badH.
* cis-2-Chloro-4-carboxymethylenebut-2-en-1,4-olide <=> 2-Chloromaleylacetate. cis-2-Chloro-4-carboxymethylenebut-2-en-1,4-olide + H2O <=> 2-Chloromaleylacetate (R05511, EC 3.1.1.45). Catalysed by carboxymethylenebutenolidase: XCC0527, XCC0528, XCC2566.
* D-Galactarate <=> 5-Dehydro-4-deoxy-D-glucarate. D-Galactarate <=> 5-Dehydro-4-deoxy-D-glucarate + H2O (R05608, EC 4.2.1.42). Catalysed by galactarate dehydratase: XCC3240.
* L-Allothreonine <=> Glycine. L-Allothreonine <=> Glycine + Acetaldehyde (R06171, EC 4.1.2.48). Catalysed by threonine aldolase: XCC0460.
* 1-(1-Alkenyl)-sn-glycero-3-phosphoethanolamine <=> O-1-Alk-1-enyl-2-acyl-sn-glycero-3-phosphoethanolamine. O-1-Alk-1-enyl-2-acyl-sn-glycero-3-phosphoethanolamine + H2O <=> 1-(1-Alkenyl)-sn-glycero-3-phosphoethanolamine + Carboxylate (R07379, EC 3.1.1.4). Catalysed by phospholipase A1/A2: XCC1420.
* 4-Fluoromuconolactone <=> 2-Maleylacetate. 4-Fluoromuconolactone + H2O <=> 2-Maleylacetate + Hydrofluoric acid (R08121, EC 3.1.1.45). Catalysed by carboxymethylenebutenolidase: XCC0527, XCC0528, XCC2566.
* Linamarin <=> Acetone cyanohydrin. Linamarin + H2O <=> Acetone cyanohydrin + beta-D-Glucose (R10040, EC 3.2.1.21). Catalysed by beta-glucosidase: bglX, bglS, celD, XCC2892, XCC4106.
* 2-Dehydro-3-deoxy-L-fuconate <=> 2,4-Diketo-3-deoxy-L-fuconate. 2-Dehydro-3-deoxy-L-fuconate + NAD+ <=> 2,4-Diketo-3-deoxy-L-fuconate + NADH + H+ (R10690, EC 1.1.1.434). Catalysed by 2-dehydro-3-deoxy-L-fuconate 4-dehydrogenase: XCC4067.
* (S)-2-Aminobutanoate <=> 2-Oxobutanoate. (S)-2-Aminobutanoate + 2-Oxoglutarate <=> 2-Oxobutanoate + L-Glutamate (R10991, EC 2.6.1.42). Catalysed by branched-chain amino acid aminotransferase: ilvE.
* (S)-2-Aminobutanoate <=> gamma-L-Glutamyl-L-2-aminobutyrate. ATP + L-Glutamate + (S)-2-Aminobutanoate <=> ADP + Orthophosphate + gamma-L-Glutamyl-L-2-aminobutyrate (R10993, EC 6.3.2.2). Catalysed by glutamate---cysteine ligase: gsh1.
* gamma-L-Glutamyl-L-2-aminobutyrate <=> Ophthalmate. ATP + gamma-L-Glutamyl-L-2-aminobutyrate + Glycine <=> ADP + Orthophosphate + Ophthalmate (R10994, EC 6.3.2.3). Catalysed by glutathione synthase: gshB.
* Oxamate <=> Oxalate. Oxamate + H2O <=> Oxalate + Ammonia (R11617, EC 3.5.1.126). Catalysed by oxamate amidohydrolase: ggt (XCC0291).
* H. pylori KDO2-lipid IVA <=> Stearoyl-KDO2-lipid IVA. Octadecanoyl-[acyl-carrier protein] + H. pylori KDO2-lipid IVA <=> Stearoyl-KDO2-lipid IVA + Acyl-carrier protein (R12193, EC 2.3.1.-). Catalysed by Kdo2-lipid IVA lauroyltransferase/acyltransferase: htrB.
* UDP-N-acetylmuramoyl-L-alanine <=> UDP-N-acetyl-alpha-D-muramoyl-L-alanyl-L-glutamate. ATP + UDP-N-acetylmuramoyl-L-alanine + L-Glutamate <=> ADP + Orthophosphate + UDP-N-acetyl-alpha-D-muramoyl-L-alanyl-L-glutamate (R12272, EC 6.3.2.53). Catalysed by UDP-N-acetylmuramoyl-L-alanine---L-glutamate ligase: murD (XCC2738).
* UDP-N-acetyl-alpha-D-muramoyl-L-alanyl-L-glutamate <=> UDP-N-acetylmuramoyl-L-alanyl-D-glutamate. ATP + UDP-N-acetyl-alpha-D-muramoyl-L-alanyl-L-glutamate + H2O <=> AMP + Diphosphate + UDP-N-acetylmuramoyl-L-alanyl-D-glutamate (R12271, EC 5.1.1.23). Catalysed by UDP-N-acetyl-alpha-D-muramoyl-L-alanyl-L-glutamate epimerase: XCC2739.
* Daidzin <=> Daidzein. Daidzin + H2O <=> Daidzein + beta-D-Glucose (R13051, EC 3.2.1.21). Catalysed by beta-glucosidase: bglX, bglS, celD, XCC2892, XCC4106.
* Acyl-[acyl-carrier protein] + Malonyl-[acyl-carrier protein] <=> 3-Oxoacyl-[acyl-carrier protein] + CO2 + Acyl-carrier protein (R02768, EC 2.3.1.179, 2.3.1.41). Catalysed by 3-oxoacyl-[acyl-carrier-protein] synthase I: fabB, fabF; 3-oxoacyl-[acyl-carrier-protein] synthase II: fabF.

Other genes on the map:
* petA (XCC2324): ubiquinol cytochrome C oxidoreductase, iron-sulfur subunit [K00411; EC 7.1.1.8]
* petB (XCC2323): ubiquinol cytochrome C oxidoreductase, cytochrome B subunit [K00412]
* petC (XCC2322): ubiquinol cytochrome C oxidoreductase, cytochrome C1 subunit [K00413]
* XCC2234: conserved hypothetical protein [K00424; EC 7.1.1.7]
* XCC0162: fatty acid desaturase [K00507; EC 1.14.19.1]
* desC (XCC1332): delta 9 acyl-lipid fatty acid desaturase [K00507; EC 1.14.19.1]
* atpB (XCC0548): ATP synthase A chain [K02108]
* atpF (XCC0550): ATP synthase B chain [K02109]
* atpE (XCC0549): ATP synthase C chain [K02110]
* atpA (XCC0552): ATP synthase alpha chain [K02111; EC 7.1.2.2, 7.2.2.1]
* atpD (XCC0554): ATP synthase beta chain [K02112; EC 7.1.2.2, 7.2.2.1]
* atpH (XCC0551): ATP synthase delta chain [K02113]
* atpC (XCC0555): ATP synthase epsilon chain [K02114]
* atpG (XCC0553): ATP synthase gamma chain [K02115]
* cox11 (XCC3830): cytochrome C oxidase assembly protein ctaG [K02258]
* ctaD (XCC3832): cytochrome C oxidase subunit I [K02274; EC 7.1.1.9]
* ctaC (XCC3833): cytochrome C oxidase subunit II [K02275; EC 7.1.1.9]
* cox3 (XCC3829): cytochrome C oxidase subunit III [K02276; EC 7.1.1.9]
* cyoC (XCC1161): cytochrome O ubiquinol oxidase subunit III [K02299]
* cyoD (XCC1162): cytochrome O ubiquinol oxidase subunit IV [K02300]
* XCC3745: conserved hypothetical protein [K02847; EC 2.4.99.26]
* ftsI (XCC0720): penicillin-binding protein 3 [K03587; EC 3.4.16.4]
* mtgA (XCC2864): monofunctional biosynthetic peptidoglycan transglycosylase [K03814; EC 2.4.99.28]
* vanA (XCC0363): vanillate O-demethylase oxygenase subunit [K03862; EC 1.14.13.82]
* pobB (XCC0362): phenoxybenzoate dioxygenase beta subunit [K03863]
* ndh (XCC3769): NADH dehydrogenase [K03885; EC 1.6.5.9]
* ponB (XCC2932): penicillin-binding protein 1B [K05365; EC 2.4.99.28, 3.4.16.4]
* mrcA (XCC3233): penicillin-binding protein 1A [K05366; EC 2.4.99.28, 3.4.16.4]
* pbpC (XCC1044): bifunctional penicillin-binding protein 1C [K05367; EC 2.4.99.28]
* mrdA (XCC3467): penicillin-binding protein 2 [K05515; EC 3.4.16.4]
* dacC (XCC3456): penicillin-binding protein 6 [K07258; EC 3.4.16.4]
* XCC1132: conserved hypothetical protein [K07260; EC 3.4.17.14]
* cycA (XCC1667): cytochrome C2 [K08738]
* XCC3878: conserved hypothetical protein [K22769; EC 1.14.19.-]
* XCC3879: oxidoreductase [K22770]

Modules complete in this genome:
* Valine/isoleucine biosynthesis, pyruvate => valine / 2-oxobutanoate => isoleucine (M00019)
* Shikimate pathway, phosphoenolpyruvate + erythrose-4P => chorismate (M00022)
* Tryptophan biosynthesis, chorismate => tryptophan (M00023)
* Phenylalanine biosynthesis, chorismate => phenylpyruvate => phenylalanine (M00024)
* Tyrosine biosynthesis, chorismate => HPP => tyrosine (M00025)
* Riboflavin biosynthesis, plants and bacteria, GTP => riboflavin/FMN/FAD (M00125)
* Tetrahydrofolate biosynthesis, GTP => THF (M00126)
* Histidine biosynthesis, PRPP => histidine (M00026)
* Ornithine biosynthesis, glutamate => ornithine (M00028)
* De novo purine biosynthesis, PRPP + glutamine => IMP (M00048)
* Adenine ribonucleotide biosynthesis, IMP => ADP,ATP (M00049)
* Guanine ribonucleotide biosynthesis, IMP => GDP,GTP (M00050)
* Pyrimidine ribonucleotide biosynthesis, UMP => UDP/UTP,CDP/CTP (M00052)
* Deoxyribonucleotide biosynthesis, ADP/GDP/CDP/UDP => dATP/dGTP/dCTP/dUTP (M00053)
* Methionine salvage pathway (M00034)
* Leucine degradation, leucine => acetoacetate + acetyl-CoA (M00036)
* beta-Oxidation, acyl-CoA synthesis (M00086)
* Glucuronate degradation, glucuronate => pyruvate + glyceraldehyde-3P (M00061)
* CMP-KDO biosynthesis, ribulose-5P => CMP-KDO (M00063)
* Cytochrome bd ubiquinol oxidase (M00153)
* Cysteine biosynthesis, homocysteine + serine => cysteine (M00338)
* Tyrosine degradation, tyrosine => homogentisate (M00044)
* Histidine degradation, histidine => N-formiminoglutamate => glutamate (M00045)
* NADH:quinone oxidoreductase, prokaryotes (M00144)
* Succinate dehydrogenase, prokaryotes (M00149)
* Citrate cycle, first carbon oxidation, oxaloacetate => 2-oxoglutarate (M00010)
* Citrate cycle, second carbon oxidation, 2-oxoglutarate => oxaloacetate (M00011)
* Glyoxylate cycle (M00012)
* Glycolysis, core module involving three-carbon compounds (M00002)
* Pentose phosphate pathway (Pentose phosphate cycle) (M00004)
* PRPP biosynthesis, ribose-5P => PRPP (M00005)
* Pentose phosphate pathway, oxidative phase, glucose-6P => ribulose-5P (M00006)
* Glycolysis (Embden-Meyerhof pathway), glucose => pyruvate (M00001)
* Glutathione biosynthesis, glutamate => glutathione (M00118)
* Pantothenate biosynthesis, valine/L-aspartate => pantothenate (M00119)
* Pentose phosphate pathway, non-oxidative phase, fructose-6P => ribose-5P (M00007)
* Entner-Doudoroff pathway, glucose-6P => glyceraldehyde-3P + pyruvate (M00008)
* Citrate cycle (TCA cycle, Krebs cycle) (M00009)
* Proline biosynthesis, glutamate => proline (M00015)
* Lysine biosynthesis, succinyl-DAP pathway, aspartate => lysine (M00016)
* Threonine biosynthesis, aspartate => homoserine => threonine (M00018)
* Coenzyme A biosynthesis, pantothenate => CoA (M00120)
* Heme biosynthesis, plants and bacteria, glutamate => heme (M00121)
* Cobalamin biosynthesis, cobyrinate a,c-diamide => cobalamin (M00122)
* Biotin biosynthesis, pimeloyl-ACP/CoA => biotin (M00123)
* Assimilatory sulfate reduction, sulfate => H2S (M00176)
* Cytochrome bc1 complex respiratory unit (M00151)
* Cytochrome c oxidase, prokaryotes (M00155)
* UDP-Glc biosynthesis, Glc => UDP-Glc (M00549)
* Galactonate degradation, De Ley-Doudoroff pathway, galactonate => glycerate-3P (M00552)
* Betaine biosynthesis, choline => betaine (M00555)
* Glycine cleavage system (M00621)
* Cytochrome o ubiquinol oxidase (M00417)
* Assimilatory nitrate reduction, nitrate => ammonia (M00531)
* Isoleucine biosynthesis, threonine => 2-oxobutanoate => isoleucine (M00570)
* F-type ATPase, prokaryotes and chloroplasts (M00157)
* Leucine biosynthesis, 2-oxoisovalerate => 2-oxoisocaproate (M00432)
* Fatty acid biosynthesis, initiation (M00082)
* Fatty acid biosynthesis, elongation (M00083)
* CAM (Crassulacean acid metabolism), dark (M00168)
* Pyruvate oxidation, pyruvate => acetyl-CoA (M00307)
* beta-Oxidation (M00087)
* Phosphatidylcholine (PC) biosynthesis, PE => PC (M00091)
* Phosphatidylethanolamine (PE) biosynthesis, PA => PS => PE (M00093)
* Siroheme biosynthesis, glutamyl-tRNA => siroheme (M00846)
* dTDP-L-Rha biosynthesis, Glc-1P => dTDP-L-Rha (M00793)
* Arginine biosynthesis, glutamate => acetylcitrulline => arginine (M00845)
* Lipoic acid biosynthesis, plants and bacteria, octanoyl-ACP => dihydrolipoyl-E2/H (M00881)
* Molybdenum cofactor biosynthesis, GTP => molybdenum cofactor (M00880)
* Pyrimidine deoxyribonucleotide biosynthesis, UDP => dTTP (M00938)
* Hydroxyproline degradation, trans-4-hydroxy-L-proline => 2-oxoglutarate (M00948)
* Proline degradation, proline => glutamate (M00970)
* UDP-GlcNAc biosynthesis, prokaryotes, Fru-6P => UDP-GlcNAc (M00909)
* Adenine ribonucleotide degradation, AMP => Urate (M00958)
* UDP-MurNAc biosynthesis, Fru-6P => UDP-MurNAc (M00995)
* PreQ1 biosynthesis, GTP => 7-Aminomethyl-7-deazaguanine (M00988)
* UDP-GlcA/GalA biosynthesis, UDP-Glc => UDP-GlcA => UDP-GalA (M00999)
* UDP-MurNAc biosynthesis, anhMurNAc => UDP-MurNAc (M00996)
* UDP-Galf biosynthesis, UDP-Glc => UDP-Galf (M01004)
* Methylcitrate cycle (M00982)
* GDP-Man biosynthesis, Fru-6P => GDP-Man (M01000)
* GDP-6-deoxy-Tal biosynthesis, GDP-Man => GDP-6-deoxy-Tal (M01019)

Related pathways:
* Glycolysis / Gluconeogenesis; Citrate cycle (TCA cycle); Pentose phosphate pathway; Pentose and glucuronate interconversions; Fructose and mannose metabolism; Galactose metabolism; Ascorbate and aldarate metabolism; Fatty acid biosynthesis; Fatty acid degradation; Ubiquinone and other terpenoid-quinone biosynthesis; Oxidative phosphorylation; Arginine biosynthesis; Purine metabolism; Pyrimidine metabolism; Alanine, aspartate and glutamate metabolism; Glycine, serine and threonine metabolism; Monobactam biosynthesis; Cysteine and methionine metabolism; Valine, leucine and isoleucine degradation; Valine, leucine and isoleucine biosynthesis; Lysine biosynthesis; Lysine degradation; Penicillin and cephalosporin biosynthesis; Arginine and proline metabolism; Carbapenem biosynthesis; Histidine metabolism; Tyrosine metabolism; Phenylalanine metabolism; Chlorocyclohexane and chlorobenzene degradation; Benzoate degradation; Fluorobenzoate degradation; Tryptophan metabolism; Phenylalanine, tyrosine and tryptophan biosynthesis; Novobiocin biosynthesis; beta-Alanine metabolism; Taurine and hypotaurine metabolism; Selenocompound metabolism; Cyanoamino acid metabolism; D-Amino acid metabolism; Glutathione metabolism; Starch and sucrose metabolism; Other glycan degradation; Amino sugar and nucleotide sugar metabolism; Streptomycin biosynthesis; Polyketide sugar unit biosynthesis; Acarbose and validamycin biosynthesis; Lipopolysaccharide biosynthesis; O-Antigen nucleotide sugar biosynthesis; Exopolysaccharide biosynthesis; Peptidoglycan biosynthesis; Teichoic acid biosynthesis; Glycerolipid metabolism; Inositol phosphate metabolism; Glycerophospholipid metabolism; Ether lipid metabolism; alpha-Linolenic acid metabolism; Sphingolipid metabolism; Pyruvate metabolism; Xylene degradation; Toluene degradation; Chloroalkane and chloroalkene degradation; Naphthalene degradation; Aminobenzoate degradation; Glyoxylate and dicarboxylate metabolism; Nitrotoluene degradation; Propanoate metabolism; Styrene degradation; Butanoate metabolism; C5-Branched dibasic acid metabolism; One carbon pool by folate; Methane metabolism; Carbon fixation by Calvin cycle; Other carbon fixation pathways; Thiamine metabolism; Riboflavin metabolism; Vitamin B6 metabolism; Nicotinate and nicotinamide metabolism; Pantothenate and CoA biosynthesis; Biotin metabolism; Lipoic acid metabolism; Folate biosynthesis; Porphyrin metabolism; Terpenoid backbone biosynthesis; Pinene, camphor and geraniol degradation; Nitrogen metabolism; Sulfur metabolism; Caprolactam degradation; Degradation of flavonoids; Biosynthesis of various alkaloids; Biosynthesis of various plant secondary metabolites; Biosynthesis of unsaturated fatty acids; Biosynthesis of siderophore group nonribosomal peptides
